Vancomycin resistance - Enterobacter hormaechei subsp. hoffmannii ECNIH3
KEGG pathway ecla01502
Organism: Enterobacter hormaechei subsp. hoffmannii ECNIH3 (Prokaryotes > Bacteria > Enterobacteria > Enterobacter)
Genes are placed on KEGG's reference pathway by orthology. The organism may not use every step.
Class: Human Diseases > Drug resistance: antimicrobial

Vancomycin (VCM) is a glycopeptide antibiotic agent that inhibits the synthesis of peptidolgycan in the production of bacterial cell walls. It is active in most Gram-positive bacteria and acts by binding to the D-Ala-D-Ala C-terminus of pentapeptide, thus blocking the addition of subunits to the peptidoglycan backbone. The resistance to VCM was first described among enterococci in the late 1980s in Europe. Subsequently, vancomycin-resistant enteococci (VRE) have been observed in many countries. The genes encoding resistance are carried on plasmids that can tranfer themselves from cell to cell and on tranponsons that can jump from plamids to the chromosome. Up to now, at least six resistance operon types are characterized, namely VanA, VanB, VanC, VanD, VanE and VanG. The VanA and VanB operons are detected on plasmids or in the chromosome, whereas the rest are found in the chromosome. In addition, Streptomyces, which is non-pathogenic, non-glycopeptide-producing actinomycete, also shows high-level resistance to VCM. In Streptomyces, novel genes (vanK and vanJ) are characterized with no counterparts found in the resistance clusters of pathogenic bacteria. The expression of vancomycin resistance pathway is induced by the VanS-VanR two component system, and D-Ala-D-Lac or D-Ala-D-Ser dipsipeptides are formed in place of D-Ala-D-Ala dipeptide. Thus, VCM cannot bind to pentadepsipeptide[D-Lac] or pentadepsipeptide[D-Ser]. The D-Ala-D-Lac variation shows high levels of resistance to VCM, especially in VanA type, wheras the D-Ala-D-Ser variation shows low levels of resistance. The modified pepidoglycan can interact with cross-linking enzymes (PBPs), thus cell wall is successfully formed.

Genes:
  ECNIH3_10895: D-alanyl-D-alanine dipeptidase [K08641; EC 3.4.13.22]
  ddl (ECNIH3_03675): D-alanine--D-alanine ligase [K01921; EC 6.3.2.4]
  ECNIH3_04695: D-alanine--D-alanine ligase [K01921; EC 6.3.2.4]
  alr (ECNIH3_01725): alanine racemase [K01775; EC 5.1.1.1]
  ECNIH3_12650: alanine racemase [K01775; EC 5.1.1.1]
  murF (ECNIH3_03645): UDP-N-acetylmuramoyl-tripeptide--D-alanyl-D-alanine ligase [K01929; EC 6.3.2.10]
  mraY (ECNIH3_03650): phospho-N-acetylmuramoyl-pentapeptide-transferase [K01000; EC 2.7.8.13]
  murG (ECNIH3_03665): UDP-diphospho-muramoylpentapeptide beta-N-acetylglucosaminyltransferase [K02563; EC 2.4.1.227]
